Path2Models BMID000000142743: Cyanoamino acid metabolism
Organism: Clostridium botulinum (strain 230613 / Type F)
3 reactions and 4 genes.
The model assigns no subsystems; reactions are grouped by the KEGG pathway of their KEGG reaction, so a group may be only a fragment of its pathway. Arrows are two-way because the pipeline did not curate directions.

1. 5,10-Methylenetetrahydrofolate:glycine hydroxymethyltransferase, EC 2.1.2.1
   (6R)-5,10-methylenetetrahydrofolate + H2O + glycine <-> L-serine + (6S)-5,6,7,8-tetrahydrofolate  (intracellular)
   Genes: CBF_2650 or CBF_0732

2. L-aspartate:ammonia ligase (AMP-forming), EC 6.3.1.1, 6.3.5.4
   H(+) + diphosphate(3-) + AMP + L-asparagine zwitterion <-> NH4(+) + ATP + L-aspartate(1-)  (intracellular)
   Genes: CBF_1565 or CBF_2569

3. L-Asparagine amidohydrolase, EC 3.5.1.1, 3.5.1.38, 3.5.5.4
   NH4(+) + L-aspartate(1-) <-> L-asparagine zwitterion + H2O  (intracellular)
   Genes: CBF_2569 or CBF_1565

Genes: CBF_1565, CBF_2569, CBF_2650, CBF_0732